One subsystem of 1249650.3 (emmamglass/Bacterial_Pathogens_GENRE_Database), a genome-scale metabolic model of Ehrlichia chaffeensis str. West Paces: 18 reactions and 19 genes.
The model file names no subsystems; reactions are grouped by the subsystem or pathway that their identifiers have in BiGG, VMH, KEGG or MetaCyc, so a group may be only a fragment of its pathway.
Gene identifiers with a prefix, such as ech:ECH_0395, appear to be sequence matches in KEGG and can belong to other species.

1. FCLT, EC 4.99.1.1
   Protoporphyrin + Fe2+ <-> Heme + 2 H+  (cytosol)
   Genes: ech:ECH_0395

2. Heme O Biosynthesis, EC 2.5.1.-
   H2O + Heme + Farnesyldiphosphate <-> hemeO + PPi + H+  (cytosol)
   Genes: ech:ECH_1004

3. rxn05121
   hemeO <-> hemeA  (cytosol)
   Genes: ech:ECH_0294

4. Magnesium-protoporphyrin IX chelatase, EC 6.6.1.1
   Mg + H2O + ATP + Protoporphyrin <-> Mg-protoporphyrin IX + ADP + Phosphate + 3 H+  (cytosol)
   Genes: pfg:AB870_05610

5. rxn11665
   Mg-Protoporphyrin IX 13-monomethyl ester + H2O + A <-> 13(1)-Hydroxy-Mg-protoporphyrin IX 13-monomethyl ester + AH2  (cytosol)
   Genes: dti:Desti_0268 or pft:JBW_01269 or cpas:Clopa_3724

6. rxn11666
   13(1)-Hydroxy-Mg-protoporphyrin IX 13-monomethyl ester + A <-> 13(1)-Oxo-Mg-protoporphyrin IX 13-monomethyl ester + AH2  (cytosol)
   Genes: dti:Desti_0268 or pft:JBW_01269 or cpas:Clopa_3724

7. rxn11667
   13(1)-Oxo-Mg-protoporphyrin IX 13-monomethyl ester + A <-> Divinylprotochlorophyllide + AH2  (cytosol)
   Genes: dti:Desti_0268 or pft:JBW_01269 or cpas:Clopa_3724

8. RXN-10642, EC 4.1.1.37
   UroporphyrinogenI + 4 H+ -> CoproporphyrinogenI + 4 CO2  (cytosol)
   Genes: echa:ECHHL_0001

9. Glutamate--Trna Ligase, EC 6.1.1.17, 6.1.1.24
   tRNA-Glu + ATP + L-Glutamate <-> L-Glutamyl-tRNA-Glu + PPi + AMP + H+  (cytosol)
   Genes: ech:ECH_0208 or ech:ECH_0605

10. Anaerobic Cobalt Chelatase, EC 4.99.1.3
   Co2+ + Sirohydrochlorin <-> Cobalt-precorrin 2 + 2 H+  (cytosol)
   Genes: kal:KALB_1452

11. (S)-4-Amino-5-oxopentanoate 4,5-aminomutase, EC 5.4.3.8
   L-Glutamate1-semialdehyde <-> 5-Aminolevulinate  (cytosol)
   Genes: snr:SNOUR_37845

12. 5-Aminolevulinate hydro-lyase(adding 5-aminolevulinate and, EC 4.2.1.24
   2 5-Aminolevulinate -> 2 H2O + H+ + Porphobilinogen  (cytosol)
   Genes: ech:ECH_0821

13. (4-[2-carboxyethyl]-3-[carboxymethyl]pyrrol-2-yl)methyltransferase (hydrolysing), EC 2.5.1.61, 4.3.1.8
   4 Porphobilinogen + H2O -> 4 NH3 + Hydroxymethylbilane  (cytosol)
   Genes: ech:ECH_0701

14. Hydroxymethylbilane hydro-lyase(cyclizing), EC 4.2.1.75
   Hydroxymethylbilane <-> H2O + UroporphyrinogenIII  (cytosol)
   Genes: ech:ECH_0480

15. Uroporphyrinogen Iii Decarboxylase, EC 4.1.1.37
   UroporphyrinogenIII + 4 H+ -> 4 CO2 + CoproporphyrinogenIII  (cytosol)
   Genes: echa:ECHHL_0001

16. Coproporphyrinogen Iii Oxidase, EC 1.3.3.3
   O2 + CoproporphyrinogenIII + 2 H+ -> ProtoporphyrinogenIX + 2 H2O + 2 CO2  (cytosol)
   Genes: echa:ECHHL_0517 or ech:ECH_0591

17. alpha-ribazole 5-phosphate phosphatase, EC 3.1.3.73
   alpha-Ribazole 5'-phosphate + H2O -> alpha-Ribazole + Phosphate  (cytosol)
   Genes: kre:GWK63_00375

18. Ferroxidase, Iron Ii:Oxygen Oxidoreductase, EC 1.16.3.1
   O2 + 4 H+ + 4 Fe2+ <-> 4 fe3 + 2 H2O  (cytosol)
   Genes: echa:ECHHL_0261

Genes: ech:ECH_0395, pfg:AB870_05610, echa:ECHHL_0517, ech:ECH_0591, dti:Desti_0268, pft:JBW_01269, cpas:Clopa_3724, echa:ECHHL_0001, ech:ECH_0208, ech:ECH_0605, ech:ECH_1004, ech:ECH_0294, kal:KALB_1452, snr:SNOUR_37845, ech:ECH_0480, ech:ECH_0701, kre:GWK63_00375, echa:ECHHL_0261, ech:ECH_0821

Subsystem: Porphyrin and chlorophyll metabolism